A KEGG organism pathway
Organism: Bradyrhizobium japonicum USDA 6 (Prokaryotes > Bacteria > Alphaproteobacteria > Bradyrhizobium)
Projected from a reference pathway through KEGG orthologs, so not all of it need apply to this organism.
Only part of this genome's gene assignments is listed here.

Interactions and regulation (reference wiring, genes placed by orthology)
BJ6T_24440 [ptsI] activates BJ6T_24430 [ptsH]/BJ6T_87300 [ptsH] by phosphorylation.
BJ6T_24430 [ptsH]/BJ6T_87300 [ptsH] activates BJ6T_87290 [manXa] by phosphorylation.
BJ6T_87290 [manXa] is linked to D-Mannose 6-phosphate (relation type not given).
D-Mannose is linked to BJ6T_87290 [manXa] (relation type not given).
Nitrogen is linked to BJ6T_07130 [ptsN] (relation type not given).

Genes
BJ6T_24430: hypothetical protein [K02784]
BJ6T_87300: phosphocarrier protein HPr [K02784]
BJ6T_87290: PTS system, IIA component [K02793; EC 2.7.1.191]
BJ6T_07130: nitrogen regulatory IIA protein [K02806; EC 2.7.1.-]
BJ6T_24440: hypothetical protein [K08483; EC 2.7.3.9]
BJ6T_02280: phosphoenolpyruvate-protein phosphotransferase [K08484; EC 2.7.3.9]

Name of this pathway: Phosphotransferase system (PTS) - Bradyrhizobium japonicum USDA 6
KEGG pathway bju02060
Class: Environmental Information Processing > Membrane transport

The phosphoenolpyruvate (PEP)-dependent phosphotransferase system (PTS) is a major mechanism used by bacteria for uptake of carbohydrates, particularly hexoses, hexitols, and disaccharides, where the source of energy is from PEP. The PTS consists of two general components, enzyme I (EI) and histidine phosphocarrier protein (HPr), and of membrane-bound sugar specific permeases (enzymes II). Each enzyme II (EII) complex consists of one or two hydrophobic integral membrane domains (domains C and D) and two hydrophilic domains (domains A and B). EII complexes may exist as distinct proteins or as a single multidomain protein. The PTS catalyzes the uptake of carbohydrates and their conversion into their respective phosphoesters during transport. There are four successive phosphoryl transfers in the PTS. Initial autophosphorylation of EI, using PEP as a substrate, is followed by transfer of the phosphoryl group from EI to HPr. EIIA catalyzes the self-phosphoryl transfer from HPr after which the phosphoryl group is transferred to histidine or cysteine residues of EIIB. The sugar is transported through the membrane-bound EIIC and is phosphorylated by the appropriate sugar-specific EIIB.
